Cardiolipin Biosynthesis CL(i-14:0/i-14:0/20:0/24:0) (PW594055)

Organism: Bos taurus
Category: Metabolic
Propagated by homology from PW402182

Summary:
Cardiolipin (CL) is an important component of the inner mitochondrial membrane where it constitutes about 20% of the total lipid composition. It is essential for the optimal function of numerous enzymes that are involved in mitochondrial energy metabolism (Wikipedia). Cardiolipin biosynthesis occurs mainly in the mitochondria, but there also exists an alternative synthesis route for CDP-diacylglycerol that takes place in the endoplasmic reticulum. This second route may supplement this pathway. All membrane-localized enzymes are coloured dark green in the image. First, dihydroxyacetone phosphate (or glycerone phosphate) from glycolysis is used by the cytosolic enzyme glycerol-3-phosphate dehydrogenase [NAD(+)] to synthesize sn-glycerol 3-phosphate. Second, the mitochondrial outer membrane enzyme glycerol-3-phosphate acyltransferase esterifies an acyl-group to the sn-1 position of sn-glycerol 3-phosphate to form 1-acyl-sn-glycerol 3-phosphate (lysophosphatidic acid or LPA). Third, the enzyme 1-acyl-sn-glycerol-3-phosphate acyltransferase converts LPA into phosphatidic acid (PA or 1,2-diacyl-sn-glycerol 3-phosphate) by esterifying an acyl-group to the sn-2 position of the glycerol backbone. PA is then transferred to the inner mitochondrial membrane to continue cardiolipin synthesis. Fourth, magnesium-dependent phosphatidate cytidylyltransferase catalyzes the conversion of PA into CDP-diacylglycerol. Fifth, CDP-diacylglycerol--glycerol-3-phosphate 3-phosphatidyltransferase synthesizes phosphatidylglycerophosphate (PGP). Sixth, phosphatidylglycerophosphatase and protein-tyrosine phosphatase dephosphorylates PGP to form phosphatidylglycerol (PG). Last, cardiolipin synthase catalyzes the synthesis of cardiolipin by transferring a phosphatidyl group from a second CDP-diacylglycerol to PG. It requires a divalent metal cation cofactor.

Reactions among these elements:
1. Dihydroxyacetone phosphate + NADH => Glycerol 3-phosphate + NAD; enzyme: Glycerol-3-phosphate dehydrogenase [NAD(+)], cytoplasmic (GPD1)
2. Isotetradecanoyl-CoA + Glycerol 3-phosphate => Coenzyme A + LysoPA(i-14:0/0:0); enzyme: Glycerol-3-phosphate acyltransferase
3. LysoPA(i-14:0/0:0) + Isotetradecanoyl-CoA => PA(i-14:0/i-14:0) + Coenzyme A; enzyme: 1-Acyl-sn-glycerol-3-phosphate acyltransferase epsilon
4. Cytidine triphosphate + PA(i-14:0/i-14:0) => Pyrophosphate + CDP-DG(i-14:0/i-14:0); enzyme: Phosphatidate cytidylyltransferase 2
5. CDP-DG(i-14:0/i-14:0) + Glycerol 3-phosphate => PGP(i-14:0/i-14:0) + Cytidine monophosphate; enzyme: CDP-diacylglycerol--glycerol-3-phosphate 3-phosphatidyltransferase, mitochondrial

Proteins:
Glycerol-3-phosphate dehydrogenase [NAD(+)], cytoplasmic (GPD1, Q5EA88); Glycerol-3-phosphate dehydrogenase [NAD(+)], cytoplasmic (GPD1, Q2HJE6); Phosphatidate cytidylyltransferase 2 (CDS2, A0JNC1); CDP-diacylglycerol--glycerol-3-phosphate 3-phosphatidyltransferase, mitochondrial (PGS1, Q2KJ28); Glycerol-3-phosphate acyltransferase; 1-Acyl-sn-glycerol-3-phosphate acyltransferase epsilon; Phosphatidylglycerophosphatase and protein-tyrosine phosphatase 1; Cardiolipin synthase

Genes in the diagram:
GPAM, AGPAT4, PTPMT1, CRLS1

Metabolites:
CDP-DG(20:0/24:0); CDP-DG(i-14:0/i-14:0); Coenzyme A; Cytidine monophosphate; Cytidine triphosphate; Dihydroxyacetone phosphate; Glycerol 3-phosphate; Hydrogen Ion; Isotetradecanoyl-CoA; LysoPA(i-14:0/0:0); NAD; NADH; PA(i-14:0/i-14:0); PG(16:0/16:0); PGP(i-14:0/i-14:0); Phosphate; Pyrophosphate; Water